Cysteine Metabolism in an organism or community that the file does not name
Subsystem of 166 (SBRG/bigg_models), a genome-scale metabolic model of an organism or community that the file does not name. It holds 14 reactions and 25 genes.

- Cys-Gly + H2O -> Glycine + L-Cysteine in the cytosol. Alanyl aminopeptidase (cys-gly) (EC 3.4.11.1, 3.4.11.2, 3.4.11.23), encoded by UM146_16030 or UM146_12885 or UM146_21560 or UM146_04085.
- H2O + L-Cysteine -> Hydrogen sulfide + Pyruvate + Ammonium in the cytosol. Cysteine Desulfhydrase (EC 4.4.1.1, 4.4.1.28, 4.4.1.8), encoded by UM146_18730 or UM146_01330.
- Hydrogen sulfide + O-Acetyl-L-serine -> H+ + Acetate + L-Cysteine in the cytosol. Cysteine synthase (EC 2.5.1.47, 2.5.1.65), encoded by UM146_04550 or UM146_04520.
- H2O + D-Cysteine -> Pyruvate + Hydrogen sulfide + Ammonium in the cytosol. D-cysteine desulfhydrase (EC 4.4.1.15), encoded by UM146_07585.
- 3-Sulfino-L-alanine + 2 H+ -> L-Alanine + sulfur dioxide in the cytosol. L-cysteine sulfinic acid desulfurase (EC 4.1.1.12, 4.4.1.1), encoded by UM146_02515.
- Mercaptopyruvate + Hydrogen cyanide -> H+ + Pyruvate + Thiocyanate in the cytosol. 3-mercaptopyruvate sulfurtransferase (EC 2.8.1.2), encoded by UM146_04095.
- GTP + H2O + Sulfate + ATP -> GDP + Diphosphate + Adenosine 5'-phosphosulfate + Phosphate in the cytosol. Sulfate adenyltransferase (EC 2.7.7.4), encoded by UM146_02800 and UM146_02795.
- Adenosine 5'-phosphosulfate + ATP -> H+ + ADP + 3'-Phosphoadenylyl sulfate in the cytosol. Adenylyl-sulfate kinase (EC 2.7.1.25), encoded by UM146_02805.
- Reduced thioredoxin + 3'-Phosphoadenylyl sulfate -> 2 H+ + Sulfite + Oxidized thioredoxin + Adenosine 3',5'-bisphosphate in the cytosol. Phosphoadenylyl-sulfate reductase (thioredoxin) (EC 1.8.4.8), encoded by (UM146_02780 and UM146_03805) or (UM146_02780 and UM146_19040).
- Adenosine 3',5'-bisphosphate + H2O -> Phosphate + AMP in the cytosol. 3',5'-bisphosphate nucleotidase (EC 3.1.3.7, 3.1.3.97), encoded by UM146_21355.
- 5 H+ + 3 NADPH + Sulfite -> 3 H2O + Hydrogen sulfide + 3 NADP+ in the cytosol. SULRi, encoded by UM146_02775 and UM146_02770.
- 3'-Phosphoadenylyl sulfate + glutaredoxin (reduced) -> 2 H+ + Adenosine 3',5'-bisphosphate + glutaredoxin (oxidized) + Sulfite in the cytosol. Phosphoadenylyl-sulfate reductase (glutaredoxin) (EC 1.8.4.8), encoded by (UM146_02780 and UM146_13405) or (UM146_02780 and UM146_12010) or (UM146_02780 and UM146_08880) or (UM146_02780 and UM146_18215).
- Acetyl-CoA + L-Serine <-> CoA + O-Acetyl-L-serine in the cytosol. Serine O-acetyltransferase (EC 2.3.1.30), encoded by UM146_18200.
- 2 Reduced glutathione + S-Sulfo-L-cysteine -> H+ + L-Cysteine + Oxidized glutathione + Sulfite in the cytosol. S-sulfo-L-cysteine sulfite lyase, no gene assigned.

Genes: UM146_02805, UM146_16030, UM146_12885, UM146_21560, UM146_04085, UM146_21355, UM146_07585, UM146_18730, UM146_01330, UM146_04550, UM146_04520, UM146_02515, UM146_04095, UM146_02780, UM146_03805, UM146_19040, UM146_13405, UM146_12010, UM146_08880, UM146_18215, UM146_02800, UM146_02795, UM146_18200, UM146_02775, UM146_02770